One subsystem of 948102.3 (emmamglass/ProbioticsAndWomensHealth), a genome-scale metabolic model of Mycobacteroides franklinii: 3 reactions and 7 genes.
The model file names no subsystems; reactions are grouped by the subsystem or pathway that their identifiers have in BiGG, VMH, KEGG or MetaCyc, so a group may be only a fragment of its pathway.
Gene identifiers with a prefix, such as mjd:JDM601_1997, appear to be sequence matches in KEGG and can belong to other species.

1. N-Acylsphingosine amidohydrolase, EC 3.5.1.23
   Ceramide + H2O <-> Sphingoid + Fatty acid  (cytosol)
   Genes: mjd:JDM601_1997 or nfr:ERS450000_03561

2. Sulfatide sulfohydrolase, EC 3.1.6.1, 3.1.6.8
   Sulfatide + H2O <-> Cerebroside + Sulfate + H+  (cytosol)
   Genes: vir:X953_15095 or tdf:H9L22_01550 or gim:F1728_15760 or spib:G8759_32940

3. Digalactosylceramide galactohydrolase, EC 3.2.1.22
   Digalactosylceramide + H2O <-> beta D-Galactose + Cerebroside  (cytosol)
   Genes: miz:BAB75_24635

Subsystem: Sphingolipid metabolism